Organism: Mus musculus
Category: Metabolic

## Summary
A triglyceride (TG, triacylglycerol, TAG, or triacylglyceride) is an ester derived from glycerol and three fatty acids. Triglycerides are the main constituents of body fat in humans and other animals, as well as vegetable fat. They are also present in the blood to enable the bidirectional transference of adipose fat and blood glucose from the liver, and are a major component of human skin oils (Wikipedia). De novo biosynthesis of triglycerides is also known as the phosphatidic acid pathway, and it is mainly associated with the liver and adipose tissue. All membrane-localized enzymes are coloured dark green in the image. First, dihydroxyacetone phosphate (or glycerone phosphate) from glycolysis is used by the cytosolic enzyme glycerol-3-phosphate dehydrogenase [NAD(+)] to synthesize sn-glycerol 3-phosphate. Second, the mitochondrial outer membrane enzyme glycerol-3-phosphate acyltransferase esterifies an acyl-group to the sn-1 position of sn-glycerol 3-phosphate to form 1-acyl-sn-glycerol 3-phosphate (lysophosphatidic acid or LPA). The next three steps are localized to the endoplasmic reticulum membrane. The enzyme 1-acyl-sn-glycerol-3-phosphate acyltransferase converts LPA into phosphatidic acid (1,2-diacyl-sn-glycerol 3-phosphate) by esterifying an acyl-group to the sn-2 position of the glycerol backbone. Next, magnesium-dependent phosphatidate phosphatase catalyzes the conversion of phosphatidic acid into diacylglycerol. Last, the enzyme diacylglycerol O-acyltransferase synthesizes triacylglycerol from diacylglycerol and a fatty acyl-CoA.

## Steps
1. NADH + Dihydroxyacetone phosphate + Hydrogen Ion => NAD + Glycerol 3-phosphate; catalysed by Glycerol-3-phosphate dehydrogenase [NAD(+)], cytoplasmic (Gpd1)
2. Oleoyl-CoA + Glycerol 3-phosphate => Coenzyme A + LPA(18:1(9Z)/0:0); catalysed by Glycerol-3-phosphate acyltransferase 1, mitochondrial (Gpam)
3. Transport: LPA(18:1(9Z)/0:0) [Mitochondrial Outer Membrane] => LPA(18:1(9Z)/0:0) [Endoplasmic Reticulum Membrane]
4. LPA(18:1(9Z)/0:0) + Oleoyl-CoA => Coenzyme A + PA(18:1(9Z)/18:1(9Z)); catalysed by 1-acyl-sn-glycerol-3-phosphate acyltransferase beta (Agpat2)
5. Water + PA(18:1(9Z)/18:1(9Z)) => DG(18:1(9Z)/18:1(9Z)/0:0) + Phosphate; catalysed by Phosphatidate phosphatase LPIN1 (Lpin1)
6. DG(18:1(9Z)/18:1(9Z)/0:0) + Stearidonoyl-CoA => Coenzyme A + TG(18:1(9Z)/18:1(9Z)/18:4(6Z,9Z,12Z,15Z)); catalysed by Diacylglycerol O-acyltransferase 1 (Dgat1)

## Linked pathways
Glycolysis via Dihydroxyacetone phosphate

## Proteins
Diacylglycerol O-acyltransferase 1 (Dgat1, Q9Z2A7); Glycerol-3-phosphate acyltransferase 1, mitochondrial (Gpam, Q61586); Phosphatidate phosphatase LPIN1 (Lpin1, Q91ZP3); 1-acyl-sn-glycerol-3-phosphate acyltransferase beta (Agpat2, Q8K3K7); Glycerol-3-phosphate dehydrogenase [NAD(+)], cytoplasmic (Gpd1, P13707)

## Metabolites
Coenzyme A; DG(18:1(9Z)/18:1(9Z)/0:0); Dihydroxyacetone phosphate; Glycerol 3-phosphate; Hydrogen Ion; LPA(18:1(9Z)/0:0); NAD; NADH; Oleoyl-CoA; PA(18:1(9Z)/18:1(9Z)); Phosphate; Stearidonoyl-CoA; TG(18:1(9Z)/18:1(9Z)/18:4(6Z,9Z,12Z,15Z)); Water

Pathway: De Novo Triacylglycerol Biosynthesis TG(18:1(9Z)/18:1(9Z)/18:4(6Z,9Z,12Z,15Z)) (SMP0066377, PW067387)